One subsystem of Prevotella copri CB7 DSM 18205 (maitevs/proyecto_redes), a genome-scale metabolic model of Segatella copri DSM 18205: 48 reactions and 47 genes.
The model file names no subsystems; reactions are grouped by the subsystem or pathway that their identifiers have in BiGG, VMH, KEGG or MetaCyc, so a group may be only a fragment of its pathway.

reaction | equation | compartment | EC | gene rule | PMID
Adentylate Kinase (GTP) | AMP + GTP <-> ADP + GDP | cytosol | 2.7.4.10, 2.7.4.4 | 537011.5.peg.1705 or 537011.5.peg.4855 | -
Adenylate Kinase | AMP + ATP-energy <-> 2 ADP | cytosol | 2.7.4.3 | 537011.5.peg.1705 or 537011.5.peg.4855 | -
Deoxyguanylate Kinase (dGMP:ATP) | ATP-energy + DGMP <-> ADP + DGDP | cytosol | 2.7.4.12, 2.7.4.13, 2.7.4.8 | 537011.5.peg.1640 or 537011.5.peg.4173 | -
Nicotinate-Nucleotide Adenylyltransferase | ATP-energy + Proton + Nicotinate-D-ribonucleotide -> Deamino-NAD+ + Diphosphate | cytosol | 2.7.7.1, 2.7.7.18 | 537011.5.peg.1639 or 537011.5.peg.4174 | -
Purine-Nucleoside Phosphorylase (Deoxyinosine) | Deoxyinosine + Hydrogenphosphate <-> 2-Deoxy-D-ribose 1-phosphate + Hypoxanthine | cytosol | 2.4.2.1, 2.4.2.4 | 537011.5.peg.2132 or 537011.5.peg.2718 or 537011.5.peg.2982 or 537011.5.peg.431 | -
Deoxyuridine Phosphorylase | Deoxyuridine + Hydrogenphosphate <-> 2-Deoxy-D-ribose 1-phosphate + Uracil | cytosol | 2.4.2.1, 2.4.2.2, 2.4.2.3 | 537011.5.peg.2132 or 537011.5.peg.2718 or 537011.5.peg.2982 or 537011.5.peg.431 | -
Purine-Nucleoside Phosphorylase (Deoxyadenosine) | 2-deoxyadenosine + Hydrogenphosphate <-> 2-Deoxy-D-ribose 1-phosphate + Adenine | cytosol | 2.4.2.1 | 537011.5.peg.2132 or 537011.5.peg.2718 or 537011.5.peg.2982 or 537011.5.peg.431 | -
Purine-Nucleoside Phosphorylase (Deoxyguanosine) | Deoxyguanosine + Hydrogenphosphate <-> 2-Deoxy-D-ribose 1-phosphate + Guanine | cytosol | 2.4.2.1, 2.4.2.4 | 537011.5.peg.2132 or 537011.5.peg.2718 or 537011.5.peg.2982 or 537011.5.peg.431 | -
Guanine Deaminase | Water + Guanine -> Ammonium + Xanthine | cytosol | 3.5.4.3 | 537011.5.peg.3934 | -
Purine-Nucleoside Phosphorylase (Xanthosine) | Hydrogenphosphate + Xanthosine <-> Alpha-D-ribose 1-phosphate + Xanthine + Proton | cytosol | 2.4.2.-, 2.4.2.1 | 537011.5.peg.2132 or 537011.5.peg.2718 or 537011.5.peg.2982 or 537011.5.peg.431 | -
Purine-Nucleoside Phosphorylase (Adenosine) | Adenosine + Hydrogenphosphate <-> Adenine + Alpha-D-ribose 1-phosphate | cytosol | 2.4.2.1 | 537011.5.peg.2132 or 537011.5.peg.2718 or 537011.5.peg.2982 or 537011.5.peg.431 | -
Adenine Phosphoribosyltransferase | Adenine + 5-Phospho-alpha-D-ribose 1-diphosphate -> AMP + Diphosphate | cytosol | 2.4.2.7, 2.4.2.8 | 537011.5.peg.4976 or 537011.5.peg.901 | -
Purine-Nucleoside Phosphorylase (Guanosine) | Guanosine + Hydrogenphosphate <-> Guanine + Alpha-D-ribose 1-phosphate | cytosol | 2.4.2.1, 2.4.2.15 | 537011.5.peg.2132 or 537011.5.peg.2718 or 537011.5.peg.2982 or 537011.5.peg.431 | -
Guanine Phosphoribosyltransferase | Guanine + 5-Phospho-alpha-D-ribose 1-diphosphate -> GMP + Diphosphate | cytosol | 2.4.2.22, 2.4.2.7, 2.4.2.8 | 537011.5.peg.1706 or 537011.5.peg.4856 | -
Guanylate Kinase (GMP:ATP) | ATP-energy + GMP <-> ADP + GDP | cytosol | 2.7.4.8 | 537011.5.peg.1640 or 537011.5.peg.4173 | -
5'-Nucleotidase (GMP) | GMP + Water -> Guanosine + Hydrogenphosphate | cytosol | 3.1.3.5 | (537011.5.peg.1696 and 537011.5.peg.1697) or 537011.5.peg.2175 or 537011.5.peg.3001 or (537011.5.peg.4846 and 537011.5.peg.4847) | -
Purine-Nucleoside Phosphorylase (Inosine) | Inosine + Hydrogenphosphate <-> Hypoxanthine + Alpha-D-ribose 1-phosphate | cytosol | 2.4.2.1, 2.4.2.15 | 537011.5.peg.2132 or 537011.5.peg.2718 or 537011.5.peg.2982 or 537011.5.peg.431 | -
Hypoxanthine Phosphoribosyltransferase (Hypoxanthine) | Hypoxanthine + 5-Phospho-alpha-D-ribose 1-diphosphate -> IMP + Diphosphate | cytosol | 2.4.2.8 | 537011.5.peg.1706 or 537011.5.peg.4856 | -
5'-Nucleotidase (IMP) | Water + IMP -> Inosine + Hydrogenphosphate | cytosol | 3.1.3.5, 3.1.3.99 | (537011.5.peg.1696 and 537011.5.peg.1697) or 537011.5.peg.2175 or 537011.5.peg.3001 or (537011.5.peg.4846 and 537011.5.peg.4847) | -
Xanthine phosphoribosyltransferase | 5-Phospho-alpha-D-ribose 1-diphosphate + Xanthine + Proton -> Diphosphate + Xanthosine 5-phosphate | cytosol | 2.4.2.22, 2.4.2.8 | 537011.5.peg.1706 or 537011.5.peg.230 or 537011.5.peg.3929 or 537011.5.peg.4856 | -
5'-Nucleotidase (XMP) | Water + Xanthosine 5-phosphate -> Hydrogenphosphate + Xanthosine | cytosol | 3.1.3.5 | (537011.5.peg.1696 and 537011.5.peg.1697) or 537011.5.peg.2175 or 537011.5.peg.3001 or (537011.5.peg.4846 and 537011.5.peg.4847) | -
Uracil phosphoribosyltransferase | 5-Phospho-alpha-D-ribose 1-diphosphate + Uracil -> Diphosphate + UMP | cytosol | 2.4.2.9 | 537011.5.peg.1950 or 537011.5.peg.4289 | -
UMP Kinase | ATP-energy + UMP <-> ADP + UDP | cytosol | 2.7.4.14, 2.7.4.22, 2.7.4.4 | 537011.5.peg.4072 or 537011.5.peg.606 | -
5'-Nucleotidase (UMP) | Water + UMP -> Hydrogenphosphate + Uridine | cytosol | 3.1.3.5 | (537011.5.peg.1696 and 537011.5.peg.1697) or 537011.5.peg.2175 or 537011.5.peg.3001 or (537011.5.peg.4846 and 537011.5.peg.4847) | -
Uridine Kinase (ATP:Uridine) | ATP-energy + Uridine -> ADP + Proton + UMP | cytosol | 2.7.1.213, 2.7.1.48 | 537011.5.peg.1951 or 537011.5.peg.3589 or 537011.5.peg.4291 or 537011.5.peg.89 | -
Uridine kinase (GTP:Uridine) | GTP + Uridine -> GDP + Proton + UMP | cytosol | 2.7.1.48 | 537011.5.peg.1951 or 537011.5.peg.3589 or 537011.5.peg.4291 or 537011.5.peg.89 | -
5'-Nucleotidase (CMP) | CMP + Water -> Cytidine + Hydrogenphosphate | cytosol | 3.1.3.5, 3.1.3.91 | (537011.5.peg.1696 and 537011.5.peg.1697) or 537011.5.peg.2175 or 537011.5.peg.3001 or (537011.5.peg.4846 and 537011.5.peg.4847) | -
Cytidine Deaminase | Cytidine + Proton + Water -> Ammonium + Uridine | cytosol | 3.5.4.5 | 537011.5.peg.1277 or 537011.5.peg.5479 | -
ATPcytidine 5-Phosphotransferase | ATP-energy + Cytidine -> ADP + CMP + Proton | cytosol | 2.7.1.213, 2.7.1.48 | 537011.5.peg.1951 or 537011.5.peg.3589 or 537011.5.peg.4291 or 537011.5.peg.89 | -
Cytidine kinase (GTP) | Cytidine + GTP -> CMP + GDP + Proton | cytosol | 2.7.1.213, 2.7.1.48 | 537011.5.peg.1951 or 537011.5.peg.3589 or 537011.5.peg.4291 or 537011.5.peg.89 | -
5'-Nucleotidase (dAMP) | DAMP(2-) + Water -> 2-deoxyadenosine + Hydrogenphosphate | cytosol | 3.1.3.5, 3.1.3.89 | (537011.5.peg.1696 and 537011.5.peg.1697) or 537011.5.peg.2175 or 537011.5.peg.3001 or (537011.5.peg.4846 and 537011.5.peg.4847) | -
5'-Nucleotidase (AMP) | AMP + Water -> Adenosine + Hydrogenphosphate | cytosol | 3.1.3.5 | (537011.5.peg.1696 and 537011.5.peg.1697) or 537011.5.peg.2175 or 537011.5.peg.3001 or (537011.5.peg.4846 and 537011.5.peg.4847) | -
5'-Nucleotidase (dGMP) | DGMP + Water -> Deoxyguanosine + Hydrogenphosphate | cytosol | 3.1.3.5, 3.1.3.89 | (537011.5.peg.1696 and 537011.5.peg.1697) or 537011.5.peg.2175 or 537011.5.peg.3001 or (537011.5.peg.4846 and 537011.5.peg.4847) | -
Cytidylate Kinase (CMP) | ATP-energy + CMP <-> ADP + CDP | cytosol | 2.7.4.14, 2.7.4.25 | 537011.5.peg.263 or 537011.5.peg.289 or 537011.5.peg.3992 or 537011.5.peg.4018 | -
Cytidylate Kinase (dCMP) | ATP-energy + DCMP <-> ADP + DCDP | cytosol | 2.7.4.13, 2.7.4.14, 2.7.4.25 | 537011.5.peg.263 or 537011.5.peg.289 or 537011.5.peg.3992 or 537011.5.peg.4018 | -
5'-Nucleotidase (dCMP) | DCMP + Water -> Deoxycytidine + Hydrogenphosphate | cytosol | 3.1.3.5, 3.1.3.89 | (537011.5.peg.1696 and 537011.5.peg.1697) or 537011.5.peg.2175 or 537011.5.peg.3001 or (537011.5.peg.4846 and 537011.5.peg.4847) | -
Deoxycytidine Deaminase | Deoxycytidine + Proton + Water -> Deoxyuridine + Ammonium | cytosol | 3.5.4.5 | 537011.5.peg.1277 or 537011.5.peg.5479 | -
Deoxyuridine Kinase (ATP:Deoxyuridine) | ATP-energy + Deoxyuridine -> ADP + DUMP + Proton | cytosol | 2.7.1.145, 2.7.1.21 | 537011.5.peg.4078 or 537011.5.peg.600 | -
5'-Nucleotidase (dUMP) | DUMP + Water -> Deoxyuridine + Hydrogenphosphate | cytosol | 3.1.3.5, 3.1.3.89 | 537011.5.peg.1554 or (537011.5.peg.1696 and 537011.5.peg.1697) or 537011.5.peg.2175 or 537011.5.peg.3001 or 537011.5.peg.3478 or (537011.5.peg.4846 and 537011.5.peg.4847) | -
Ribonucleoside-triphosphate reductase (ATP) | ATP-energy + Reduced thioredoxin -> DATP + Water + Oxidized thioredoxin | cytosol | 1.17.4.2 | 537011.5.peg.1282 or 537011.5.peg.4830 | -
Ribonucleoside-triphosphate reductase (GTP) | GTP + Reduced thioredoxin -> DGTP + Water + Oxidized thioredoxin | cytosol | 1.17.4.2 | 537011.5.peg.1282 or 537011.5.peg.4830 | -
Nucleoside triphosphate tripolyhydrolase | DGTP + Water -> Deoxyguanosine + Triphosphate(5-) | cytosol | 3.1.5.1 | 537011.5.peg.2276 and 537011.5.peg.3878 | -
Ribonucleoside-triphosphate reductase (CTP) | CTP + Reduced thioredoxin -> DCTP + Water + Oxidized thioredoxin | cytosol | 1.17.4.2 | 537011.5.peg.1282 or 537011.5.peg.4830 | -
Ribonucleoside-triphosphate reductase (UTP) | Reduced thioredoxin + UTP -> DUTP + Water + Oxidized thioredoxin | cytosol | 1.17.4.2 | 537011.5.peg.1282 or 537011.5.peg.4830 | -
DUTP Diphosphatase | DUTP + Water -> DUMP + Proton + Diphosphate | cytosol | 3.6.1.-, 3.6.1.23, 3.6.1.9 | 537011.5.peg.2275 and 537011.5.peg.3877 | -
DTMP Kinase | ATP-energy + DTMP -> ADP + DTDP | cytosol | 2.7.4.12, 2.7.4.13, 2.7.4.9 | - | -
Thymidine Kinase (ATP:Thymidine) | ATP-energy + Thymidine -> ADP + DTMP + Proton | cytosol | 2.7.1.145, 2.7.1.21 | 537011.5.peg.4078 or 537011.5.peg.600 | -
5'-Nucleotidase (dTMP) | DTMP + Water -> Hydrogenphosphate + Thymidine | cytosol | 3.1.3.35, 3.1.3.5, 3.1.3.89 | (537011.5.peg.1696 and 537011.5.peg.1697) or 537011.5.peg.2175 or 537011.5.peg.3001 or (537011.5.peg.4846 and 537011.5.peg.4847) | -

Subsystem: Nucleotide Salvage Pathway